Cardiolipin Biosynthesis CL(18:4(6Z,9Z,12Z,15Z)/18:0/16:1(9Z)/20:3(11Z,14Z,17Z)) (SMP0660055)

Organism: Rattus norvegicus
Category: Metabolite Pathway / Metabolic

Description
Cardiolipin (CL) is an important component of the inner mitochondrial membrane where it constitutes about 20% of the total lipid composition. It is essential for the optimal function of numerous enzymes that are involved in mitochondrial energy metabolism (Wikipedia). Cardiolipin biosynthesis occurs mainly in the mitochondria, but there also exists an alternative synthesis route for CDP-diacylglycerol that takes place in the endoplasmic reticulum. This second route may supplement this pathway. All membrane-localized enzymes are coloured dark green in the image. First, dihydroxyacetone phosphate (or glycerone phosphate) from glycolysis is used by the cytosolic enzyme glycerol-3-phosphate dehydrogenase [NAD(+)] to synthesize sn-glycerol 3-phosphate. Second, the mitochondrial outer membrane enzyme glycerol-3-phosphate acyltransferase esterifies an acyl-group to the sn-1 position of sn-glycerol 3-phosphate to form 1-acyl-sn-glycerol 3-phosphate (lysophosphatidic acid or LPA). Third, the enzyme 1-acyl-sn-glycerol-3-phosphate acyltransferase converts LPA into phosphatidic acid (PA or 1,2-diacyl-sn-glycerol 3-phosphate) by esterifying an acyl-group to the sn-2 position of the glycerol backbone. PA is then transferred to the inner mitochondrial membrane to continue cardiolipin synthesis. Fourth, magnesium-dependent phosphatidate cytidylyltransferase catalyzes the conversion of PA into CDP-diacylglycerol. Fifth, CDP-diacylglycerol--glycerol-3-phosphate 3-phosphatidyltransferase synthesizes phosphatidylglycerophosphate (PGP). Sixth, phosphatidylglycerophosphatase and protein-tyrosine phosphatase dephosphorylates PGP to form phosphatidylglycerol (PG). Last, cardiolipin synthase catalyzes the synthesis of cardiolipin by transferring a phosphatidyl group from a second CDP-diacylglycerol to PG. It requires a divalent metal cation cofactor.

References
PMID 15057822, PMID 22673903, PMID 15489334, PMID 15632090